filtered-Reactions.tbl (DriesClose/Validation-PaRMMoSaHN): L-tryptophan degradation VI (via tryptamine)
Organism: an organism or community that the file does not name
18 reactions and 2 genes.

- H2O + O2 + Tryptamine -> H2O2 + NH3 + Indoleacetaldehyde in the cytosol. Tryptamine:oxygen oxidoreductase(deaminating)(flavin-containing) (EC 1.4.3.4, 1.4.3.9), encoded by BCPNCO_11130 or BCPNCO_11895.
- H2O + O2 + Tyramine -> H2O2 + NH3 + 4-Hydroxyphenylacetaldehyde in the cytosol. Tyramine:oxygen oxidoreductase(deaminating)(flavin-containing) (EC 1.4.3.4, 1.4.3.9), encoded by BCPNCO_11130 or BCPNCO_11895.
- H2O + O2 + Aminoacetone -> H2O2 + NH3 + 2-Oxopropanal in the cytosol. Aminoacetone:oxygen oxidoreductase(deaminating)(flavin-containing) (EC 1.4.3.4, 1.4.3.9), encoded by BCPNCO_11130 or BCPNCO_11895.
- H2O + O2 + Arterenol -> H2O2 + NH3 + 3,4-Dihydroxymandelaldehyde in the cytosol. 4-[(1R)-2-Amino-1-hydroxyethyl]-1,2-benzenediol:oxygen oxidoreductase(deaminating)(flavin-containing) (EC 1.4.3.4, 1.4.3.9), encoded by BCPNCO_11130 or BCPNCO_11895.
- H2O + O2 + Phenethylamine -> H2O2 + NH3 + alpha-Tolualdehyde in the cytosol. Phenethylamine:oxygen oxidoreductase (deaminating) (EC 1.4.3.4, 1.4.3.9), encoded by BCPNCO_11130 or BCPNCO_11895.
- H2O + O2 + Serotonin -> H2O2 + NH3 + 5-Hydroxyindoleacetaldehyde in the cytosol. 5-Hydroxytryptamine:oxygen oxidoreductase(deaminating)(flavin-containing) (EC 1.4.3.4, 1.4.3.9), encoded by BCPNCO_11130 or BCPNCO_11895.
- H2O + O2 + L-Adrenaline -> H2O2 + 3,4-Dihydroxymandelaldehyde + Methanamine in the cytosol. 4-[(1R)-1-Hydroxy-2-(methylamino)ethyl]-1,2-benzenediol:oxygen oxidoreductase(deaminating)(flavin-containing) (EC 1.4.3.4, 1.4.3.9), encoded by BCPNCO_11130 or BCPNCO_11895.
- H2O + O2 + N-Acetylputrescine -> H2O2 + NH3 + N4-Acetylaminobutanal in the cytosol. N-Acetylputrescine:oxygen oxidoreductase(deaminating)(flavin-containing) (EC 1.4.3.4, 1.4.3.9), encoded by BCPNCO_11130 or BCPNCO_11895.
- H2O + O2 + Dopamine -> H2O2 + NH3 + Protocatechuatealdehyde in the cytosol. 4-(2-Aminoethyl)-1,2-benzenediol:oxygen oxidoreductase(deaminating)(flavin-containing) (EC 1.4.3.4, 1.4.3.9), encoded by BCPNCO_11130 or BCPNCO_11895.
- H2O + O2 + 3-Methylhistamine -> H2O2 + NH3 + Methylimidazoleacetaldehyde in the cytosol. N-Methylhistamine:oxygen oxidoreductase (deaminating) (copper-containing) (EC 1.4.3.4, 1.4.3.9), encoded by BCPNCO_11130 or BCPNCO_11895.
- H2O + O2 + 3-Methoxytyramine -> H2O2 + NH3 + 3-Methoxy-4-hydroxyphenylacetaldehyde in the cytosol. 3-Methoxytyramine:oxygen oxidoreductase (deaminating) (copper-containing) (EC 1.4.3.4, 1.4.3.9), encoded by BCPNCO_11130 or BCPNCO_11895.
- H2O + O2 + L-Normetanephrine -> H2O2 + NH3 + 3-Methoxy-4-hydroxyphenylglycolaldehyde in the cytosol. L-Normetanephrine:oxygen oxidoreductase (deaminating) (copper-containing) (EC 1.4.3.4, 1.4.3.9), encoded by BCPNCO_11130 or BCPNCO_11895.
- H2O + O2 + L-Metanephrine -> H2O2 + Methanamine + 3-Methoxy-4-hydroxyphenylglycolaldehyde in the cytosol. L-Metanephrine:oxygen oxidoreductase (deaminating) (flavin-containing) (EC 1.4.3.4, 1.4.3.9), encoded by BCPNCO_11130 or BCPNCO_11895.
- O2 + 3-Hydroxykynurenamine -> H2O2 + NH3 + Quinoline-4,8-diol in the cytosol. 3-Hydroxykynurenamine:oxygen oxidoreductase(deaminating)(flavin-containing) (EC 1.4.3.4, 1.4.3.9), encoded by BCPNCO_11130 or BCPNCO_11895.
- O2 + 5-Hydroxykynurenamine -> H2O2 + NH3 + Quinoline-4,6-diol in the cytosol. 5-Hydroxykynurenamine:oxygen oxidoreductase(deaminating)(flavin-containing) (EC 1.4.3.4, 1.4.3.9), encoded by BCPNCO_11130 or BCPNCO_11895.
- H2O + O2 + Didemethylcitalopram -> H2O2 + NH3 + Citalopram aldehyde in the cytosol. didemethylcitalopram:oxygen oxidoreductase(deaminating)(flavin-containing) (EC 1.4.3.4, 1.4.3.9), encoded by BCPNCO_11130 or BCPNCO_11895.
- H2O + O2 + Citalopram -> H2O2 + Citalopram aldehyde + (CH3)2NH in the cytosol. Citalopram:oxygen oxidoreductase(deaminating)(flavin-containing) (EC 1.4.3.4, 1.4.3.9), encoded by BCPNCO_11130 or BCPNCO_11895.
- H2O + O2 + Demethylcitalopram -> H2O2 + Methanamine + Citalopram aldehyde in the cytosol. Demethylcitalopram:oxygen oxidoreductase(deaminating)(flavin-containing) (EC 1.4.3.4, 1.4.3.9), encoded by BCPNCO_11130 or BCPNCO_11895.